Citric Acid Cycle in Bacillus thuringiensis
Subsystem of KBase model GCF_001420855.1, a genome-scale metabolic model of Bacillus thuringiensis. It holds 3 reactions and 4 genes.
The model file names no subsystems; reactions are grouped by the subsystem or pathway that their identifiers have in BiGG, VMH, KEGG or MetaCyc, so a group may be only a fragment of its pathway.

reaction | equation | compartment | EC | gene rule | PMID
rxn08528_c0: fumarate reductase | Fumarate + 2-Demethylmenaquinol 8 <=> Succinate + 2-Demethylmenaquinone 8 | cytosol | 1.3.99.1 | AQ980_RS07195 or AQ980_RS07190 or (AQ980_RS07200 and AQ980_RS07195) | -
rxn08527_c0: fumarate reductase | Fumarate + Menaquinol 8 <=> Succinate + Menaquinone 8 | cytosol | 1.3.99.1 | AQ980_RS07195 or AQ980_RS07190 or (AQ980_RS07200 and AQ980_RS07195) | -
rxn08901_c0: Malate dehydrogenase (menaquinone 8 as acceptor) | L-Malate + Menaquinone 8 => Oxaloacetate + Menaquinol 8 | cytosol | 1.1.99.16 | AQ980_RS15775 | -